Transport [er, g] in Saccharomyces cerevisiae S288C
Subsystem of Model Exported from COBRA Toolbox (hongzhonglu/yeast_GEM_multi_omics_analysis), a genome-scale metabolic model of Saccharomyces cerevisiae S288C. It holds 41 reactions and 1 gene.

reaction | equation | compartment | EC | gene rule | PMID
ceramide-2' (sphinganine:n-C24:0OH) transport | ceramide-2' (C24) (s_0487) <=> ceramide-2' (C24) (s_0488) | cytoplasm | - | - | -
ceramide-2' (sphinganine:n-C26:0OH) transport | ceramide-2' (C26) (s_0490) <=> ceramide-2' (C26) (s_0491) | cytoplasm | - | - | -
ceramide-3 (Phytosphingosine:n-C24:0OH) transport | ceramide-3 (C24) (s_0493) <=> ceramide-3 (C24) (s_0494) | cytoplasm | - | - | -
ceramide-3 (Phytosphingosine:n-C26:0OH) transport | ceramide-3 (C26) (s_0496) <=> ceramide-3 (C26) (s_0497) | cytoplasm | - | - | -
ceramide transport | ceramide-1 (C24) (s_0476) <=> ceramide-1 (C24) (s_0475) | cytoplasm | - | - | -
ceramide transport | ceramide-2 (C24) (s_0482) <=> ceramide-2 (C24) (s_0481) | cytoplasm | - | - | -
ceramide transport | ceramide-4 (C24) (s_0500) <=> ceramide-4 (C24) (s_0499) | cytoplasm | - | - | -
ceramide transport | ceramide-1 (C26) (s_0479) <=> ceramide-1 (C26) (s_0478) | cytoplasm | - | - | -
ceramide transport | ceramide-2 (C26) (s_0485) <=> ceramide-2 (C26) (s_0484) | cytoplasm | - | - | -
ceramide transport | ceramide-4 (C26) (s_0503) <=> ceramide-4 (C26) (s_0502) | cytoplasm | - | - | -
IPC transport | inositol-P-ceramide A (C24) (s_0895) <=> inositol-P-ceramide A (C24) (s_0894) | cytoplasm | - | - | -
IPC transport | inositol-P-ceramide B (C24) (s_0901) <=> inositol-P-ceramide B (C24) (s_0900) | cytoplasm | - | - | -
IPC transport | inositol-P-ceramide B' (C24) (s_0907) <=> inositol-P-ceramide B' (C24) (s_0906) | cytoplasm | - | - | -
IPC transport | inositol-P-ceramide C (C24) (s_0913) <=> inositol-P-ceramide C (C24) (s_0912) | cytoplasm | - | - | -
IPC transport | inositol-P-ceramide D (C24) (s_0919) <=> inositol-P-ceramide D (C24) (s_0918) | cytoplasm | - | - | -
IPC transport | inositol-P-ceramide A (C26) (s_0898) <=> inositol-P-ceramide A (C26) (s_0897) | cytoplasm | - | - | -
IPC transport | inositol-P-ceramide B (C26) (s_0904) <=> inositol-P-ceramide B (C26) (s_0903) | cytoplasm | - | - | -
IPC transport | inositol-P-ceramide B' (C26) (s_0910) <=> inositol-P-ceramide B' (C26) (s_0909) | cytoplasm | - | - | -
IPC transport | inositol-P-ceramide C (C26) (s_0916) <=> inositol-P-ceramide C (C26) (s_0915) | cytoplasm | - | - | -
IPC transport | inositol-P-ceramide D (C26) (s_0922) <=> inositol-P-ceramide D (C26) (s_0921) | cytoplasm | - | - | -
M(IP)2C transport | inositol phosphomannosylinositol phosphoceramide A (C24) (s_0862) <=> inositol phosphomannosylinositol phosphoceramide A (C24) (s_0861) | cytoplasm | - | - | -
M(IP)2C transport | inositol phosphomannosylinositol phosphoceramide B (C24) (s_0868) <=> inositol phosphomannosylinositol phosphoceramide B (C24) (s_0867) | cytoplasm | - | - | -
M(IP)2C transport | inositol phosphomannosylinositol phosphoceramide B' (C24) (s_0874) <=> inositol phosphomannosylinositol phosphoceramide B' (C24) (s_0873) | cytoplasm | - | - | -
M(IP)2C transport | inositol phosphomannosylinositol phosphoceramide C (C24) (s_0880) <=> inositol phosphomannosylinositol phosphoceramide C (C24) (s_0879) | cytoplasm | - | - | -
M(IP)2C transport | inositol phosphomannosylinositol phosphoceramide D (C24) (s_0886) <=> inositol phosphomannosylinositol phosphoceramide D (C24) (s_0885) | cytoplasm | - | - | -
M(IP)2C transport | inositol phosphomannosylinositol phosphoceramide A (C26) (s_0865) <=> inositol phosphomannosylinositol phosphoceramide A (C26) (s_0864) | cytoplasm | - | - | -
M(IP)2C transport | inositol phosphomannosylinositol phosphoceramide B (C26) (s_0871) <=> inositol phosphomannosylinositol phosphoceramide B (C26) (s_0870) | cytoplasm | - | - | -
M(IP)2C transport | inositol phosphomannosylinositol phosphoceramide B' (C26) (s_0877) <=> inositol phosphomannosylinositol phosphoceramide B' (C26) (s_0876) | cytoplasm | - | - | -
M(IP)2C transport | inositol phosphomannosylinositol phosphoceramide C (C26) (s_0883) <=> inositol phosphomannosylinositol phosphoceramide C (C26) (s_0882) | cytoplasm | - | - | -
M(IP)2C transport | inositol phosphomannosylinositol phosphoceramide D (C26) (s_0889) <=> inositol phosphomannosylinositol phosphoceramide D (C26) (s_0888) | cytoplasm | - | - | -
MIPC transport | mannosylinositol phosphorylceramide A (C24) (s_1117) <=> mannosylinositol phosphorylceramide A (C24) (s_1116) | cytoplasm | - | - | -
MIPC transport | mannosylinositol phosphorylceramide B (C24) (s_1123) <=> mannosylinositol phosphorylceramide B (C24) (s_1122) | cytoplasm | - | - | -
MIPC transport | mannosylinositol phosphorylceramide B' (C24) (s_1129) <=> mannosylinositol phosphorylceramide B' (C24) (s_1128) | cytoplasm | - | - | -
MIPC transport | mannosylinositol phosphorylceramide C (C24) (s_1135) <=> mannosylinositol phosphorylceramide C (C24) (s_1134) | cytoplasm | - | - | -
MIPC transport | mannosylinositol phosphorylceramide D (C24) (s_1141) <=> mannosylinositol phosphorylceramide D (C24) (s_1140) | cytoplasm | - | - | -
MIPC transport | mannosylinositol phosphorylceramide A (C26) (s_1120) <=> mannosylinositol phosphorylceramide A (C26) (s_1119) | cytoplasm | - | - | -
MIPC transport | mannosylinositol phosphorylceramide B (C26) (s_1126) <=> mannosylinositol phosphorylceramide B (C26) (s_1125) | cytoplasm | - | - | -
MIPC transport | mannosylinositol phosphorylceramide B' (C26) (s_1132) <=> mannosylinositol phosphorylceramide B' (C26) (s_1131) | cytoplasm | - | - | -
MIPC transport | mannosylinositol phosphorylceramide C (C26) (s_1138) <=> mannosylinositol phosphorylceramide C (C26) (s_1137) | cytoplasm | - | - | -
MIPC transport | mannosylinositol phosphorylceramide D (C26) (s_1144) <=> mannosylinositol phosphorylceramide D (C26) (s_1143) | cytoplasm | - | - | -
UDP-N-acetylglucosamine transporter YEA4 | UDP-N-acetyl-alpha-D-glucosamine (s_3764) <=> UDP-N-acetyl-alpha-D-glucosamine (s_4025) | cytoplasm | - | YEA4 [YEL004W] | -